# Cardiolipin Biosynthesis CL(10:0/i-12:0/15:0/i-24:0) (PW181903)

Organism: Homo sapiens
Category: Metabolic

## Description
Cardiolipin (CL) is an important component of the inner mitochondrial membrane where it constitutes about 20% of the total lipid composition. It is essential for the optimal function of numerous enzymes that are involved in mitochondrial energy metabolism (Wikipedia). Cardiolipin biosynthesis occurs mainly in the mitochondria, but there also exists an alternative synthesis route for CDP-diacylglycerol that takes place in the endoplasmic reticulum. This second route may supplement this pathway. All membrane-localized enzymes are coloured dark green in the image. First, dihydroxyacetone phosphate (or glycerone phosphate) from glycolysis is used by the cytosolic enzyme glycerol-3-phosphate dehydrogenase [NAD(+)] to synthesize sn-glycerol 3-phosphate. Second, the mitochondrial outer membrane enzyme glycerol-3-phosphate acyltransferase esterifies an acyl-group to the sn-1 position of sn-glycerol 3-phosphate to form 1-acyl-sn-glycerol 3-phosphate (lysophosphatidic acid or LPA). Third, the enzyme 1-acyl-sn-glycerol-3-phosphate acyltransferase converts LPA into phosphatidic acid (PA or 1,2-diacyl-sn-glycerol 3-phosphate) by esterifying an acyl-group to the sn-2 position of the glycerol backbone. PA is then transferred to the inner mitochondrial membrane to continue cardiolipin synthesis. Fourth, magnesium-dependent phosphatidate cytidylyltransferase catalyzes the conversion of PA into CDP-diacylglycerol. Fifth, CDP-diacylglycerol--glycerol-3-phosphate 3-phosphatidyltransferase synthesizes phosphatidylglycerophosphate (PGP). Sixth, phosphatidylglycerophosphatase and protein-tyrosine phosphatase dephosphorylates PGP to form phosphatidylglycerol (PG). Last, cardiolipin synthase catalyzes the synthesis of cardiolipin by transferring a phosphatidyl group from a second CDP-diacylglycerol to PG. It requires a divalent metal cation cofactor.

## Reactions among these elements
1. Dihydroxyacetone phosphate + NADH => Glycerol 3-phosphate + NAD; enzyme: Glycerol-3-phosphate dehydrogenase [NAD(+)], cytoplasmic (GPD1)
2. Decanoyl-CoA + Glycerol 3-phosphate => Coenzyme A + LysoPA(10:0/0:0); enzyme: Glycerol-3-phosphate acyltransferase (GPAM), glycerol-3-phosphate acyltransferase
3. LysoPA(10:0/0:0) + Isododecanoyl-CoA => Coenzyme A + PA(10:0/i-12:0); enzyme: 1-Acyl-sn-glycerol-3-phosphate acyltransferase epsilon

## Proteins
Glycerol-3-phosphate dehydrogenase [NAD(+)], cytoplasmic (GPD1, P21695); 1-Acyl-sn-glycerol-3-phosphate acyltransferase epsilon (AGPAT5, Q9NUQ2); Phosphatidate cytidylyltransferase 2 (CDS2, O95674); CDP-diacylglycerol--glycerol-3-phosphate 3-phosphatidyltransferase, mitochondrial (PGS1, Q32NB8); Phosphatidylglycerophosphatase and protein-tyrosine phosphatase 1 (PTPMT1, Q8WUK0); Cardiolipin synthase (CRLS1, Q9UJA2); Glycerol-3-phosphate acyltransferase

## Genes in the diagram
GPAM

## Metabolites
Coenzyme A; Cytidine monophosphate; Cytidine triphosphate; Decanoyl-CoA; Dihydroxyacetone phosphate; Glycerol 3-phosphate; Hydrogen Ion; Isododecanoyl-CoA; LysoPA(10:0/0:0); NAD; NADH; PA(10:0/i-12:0); PG(16:0/16:0); Phosphate; Pyrophosphate; Water

## References
PMID 16678169, PMID 21173190, PMID 22409430, PMID 18238778, PMID 16460752